Pathway: Butanoate metabolism - Rhizobium leguminosarum bv. trifolii WSM2304
KEGG pathway rlt00650
Organism: Rhizobium leguminosarum bv. trifolii WSM2304 (Prokaryotes > Bacteria > Alphaproteobacteria > Rhizobium)
Derived from the reference map by orthology, which does not show that the pathway is active here.
Only part of this genome's gene assignments is listed here.
Class: Metabolism > Carbohydrate metabolism

[GABA (gamma-Aminobutyrate) shunt (module M00027, partly present)]
(1) L-Glutamate => 4-Aminobutanoate. Reaction R00261.
(2) 4-Aminobutanoate <=> Succinate semialdehyde. 4-Aminobutanoate + 2-Oxoglutarate <=> Succinate semialdehyde + L-Glutamate (R01648, EC 2.6.1.19). Catalysed by 4-aminobutyrate aminotransferase: Rleg2_4026, Rleg2_6300.
(3) Succinate semialdehyde => Succinate. Succinate semialdehyde + NAD+ + H2O <=> Succinate + NADH + H+ (R00713, EC 1.2.1.16). Catalysed by succinate-semialdehyde dehydrogenase / glutarate-semialdehyde dehydrogenase: Rleg2_4025, Rleg2_4416, Rleg2_4443, Rleg2_4998, Rleg2_5593, Rleg2_6301, Rleg2_6345. Alternatively: Succinate semialdehyde + NADP+ + H2O <=> Succinate + NADPH + H+ (R00714, EC 1.2.1.16, 1.2.1.79). Catalysed by succinate-semialdehyde dehydrogenase / glutarate-semialdehyde dehydrogenase: Rleg2_4025, Rleg2_4416, Rleg2_4443, Rleg2_4998, Rleg2_5593, Rleg2_6301, Rleg2_6345.

[Further reactions]
Acetyl-CoA <=> Acetoacetyl-CoA. 2 Acetyl-CoA <=> CoA + Acetoacetyl-CoA (R00238, EC 2.3.1.9). Catalysed by acetyl-CoA C-acetyltransferase: Rleg2_0214, Rleg2_3822, Rleg2_4383, Rleg2_4676, Rleg2_6077, Rleg2_6128.
Acetoacetate <=> (R)-3-Hydroxybutanoate. (R)-3-Hydroxybutanoate + NAD+ <=> Acetoacetate + NADH + H+ (R01361, EC 1.1.1.30). Catalysed by 3-hydroxybutyrate dehydrogenase: Rleg2_2860.
Acetoacetate => Acetoacetyl-CoA. ATP + Acetoacetate + CoA <=> AMP + Diphosphate + Acetoacetyl-CoA (R01357, EC 6.2.1.16). Catalysed by acetoacetyl-CoA synthetase: Rleg2_0380.
Succinate <=> Fumarate. Quinone + Succinate <=> Hydroquinone + Fumarate (R02164, EC 1.3.5.1). Catalysed by succinate dehydrogenase flavoprotein subunit: Rleg2_3690; succinate dehydrogenase iron-sulfur subunit: Rleg2_3688; succinate dehydrogenase cytochrome b subunit: Rleg2_3692; succinate dehydrogenase membrane anchor subunit: Rleg2_3691.
(R)-Malate <=> Pyruvate. (R)-Malate + NAD+ <=> Pyruvate + CO2 + NADH + H+ (R00215, EC 1.1.1.83). Catalysed by tartrate dehydrogenase/decarboxylase / D-malate dehydrogenase: Rleg2_4411, Rleg2_4999, Rleg2_5311.
Pyruvate => (S)-2-Acetolactate. (S)-2-Acetolactate + CO2 <=> 2 Pyruvate (R00226, EC 2.2.1.6). Catalysed by acetolactate synthase I/II/III large subunit: Rleg2_2280, Rleg2_2532, Rleg2_2625, Rleg2_5385; acetolactate synthase I/III small subunit: Rleg2_2531.
(R)-Acetoin <=> (R,R)-Butane-2,3-diol. (R,R)-Butane-2,3-diol + NAD+ <=> (R)-Acetoin + NADH + H+ (R02946, EC 1.1.1.4). Catalysed by meso-butanediol dehydrogenase / (S,S)-butanediol dehydrogenase / diacetyl reductase: Rleg2_2038.
Diacetyl => (R)-Acetoin. (R)-Acetoin + NAD+ <=> Diacetyl + NADH + H+ (R02855, EC 1.1.1.303). Catalysed by meso-butanediol dehydrogenase / (S,S)-butanediol dehydrogenase / diacetyl reductase: Rleg2_2038.
Diacetyl => (S)-Acetoin. Diacetyl + NADH + H+ <=> (S)-Acetoin + NAD+ (R09078, EC 1.1.1.304). Catalysed by meso-butanediol dehydrogenase / (S,S)-butanediol dehydrogenase / diacetyl reductase: Rleg2_2038; meso-butanediol dehydrogenase / (S,S)-butanediol dehydrogenase / diacetyl reductase: Rleg2_4447.
(S)-Acetoin <=> (S,S)-Butane-2,3-diol. (S,S)-Butane-2,3-diol + NAD+ <=> (S)-Acetoin + NADH + H+ (R03707, EC 1.1.1.76). Catalysed by meso-butanediol dehydrogenase / (S,S)-butanediol dehydrogenase / diacetyl reductase: Rleg2_2038; meso-butanediol dehydrogenase / (S,S)-butanediol dehydrogenase / diacetyl reductase: Rleg2_4447.
Butanoyl-CoA => Crotonoyl-CoA. Butanoyl-CoA + FAD <=> FADH2 + Crotonoyl-CoA (R01175, EC 1.3.8.1). Catalysed by butyryl-CoA dehydrogenase: Rleg2_4384.
Crotonoyl-CoA <=> (S)-3-Hydroxybutanoyl-CoA. (S)-3-Hydroxybutanoyl-CoA <=> Crotonoyl-CoA + H2O (R03026, EC 4.2.1.150, 4.2.1.17). Catalysed by enoyl-CoA hydratase: Rleg2_4369; short-chain-enoyl-CoA hydratase: Rleg2_1376; 3-hydroxyacyl-CoA dehydrogenase / enoyl-CoA hydratase / 3-hydroxybutyryl-CoA epimerase: Rleg2_0216.
(S)-3-Hydroxybutanoyl-CoA <=> Acetoacetyl-CoA. (S)-3-Hydroxybutanoyl-CoA + NAD+ <=> Acetoacetyl-CoA + NADH + H+ (R01975, EC 1.1.1.35). Catalysed by 3-hydroxyacyl-CoA dehydrogenase / enoyl-CoA hydratase / 3-hydroxybutyryl-CoA epimerase: Rleg2_0216.
(S)-3-Hydroxybutanoyl-CoA <=> Acetoacetyl-CoA. (S)-3-Hydroxybutanoyl-CoA + NADP+ <=> Acetoacetyl-CoA + NADPH + H+ (R01976, EC 1.1.1.157). Catalysed by 3-hydroxybutyryl-CoA dehydrogenase: Rleg2_3563.
(S)-3-Hydroxybutanoyl-CoA <=> (R)-3-Hydroxybutanoyl-CoA (R03276, EC 5.1.2.3). Catalysed by 3-hydroxyacyl-CoA dehydrogenase / enoyl-CoA hydratase / 3-hydroxybutyryl-CoA epimerase: Rleg2_0216.
(R)-3-Hydroxybutanoyl-CoA <=> Acetoacetyl-CoA. (R)-3-Hydroxybutanoyl-CoA + NADP+ <=> Acetoacetyl-CoA + NADPH + H+ (R01977, EC 1.1.1.36). Catalysed by acetoacetyl-CoA reductase: Rleg2_3821.
(R)-3-Hydroxybutanoyl-CoA <=> Poly-beta-hydroxybutyrate. n (R)-3-Hydroxybutanoyl-CoA <=> Poly-beta-hydroxybutyrate + n CoA (R04254, EC 2.3.1.304). Catalysed by poly[(R)-3-hydroxyalkanoate] polymerase subunit PhaC: Rleg2_1542.
Poly-beta-hydroxybutyrate <=> (R)-3-((R)-3-Hydroxybutanoyloxy)butanoate. Poly-beta-hydroxybutyrate + H2O <=> Poly[(R)-3-hydroxybutanoate]x + (R)-3-((R)-3-Hydroxybutanoyloxy)butanoate (R05118, EC 3.1.1.75). Catalysed by poly(3-hydroxybutyrate) depolymerase: Rleg2_3950.
Maleic acid <=> Fumarate (R01087, EC 5.2.1.1). Catalysed by maleate isomerase: Rleg2_5518.
meso-2,3-Butanediol <=> (R)-Acetoin. meso-2,3-Butanediol + NAD+ <=> (R)-Acetoin + NADH + H+ (R10505, EC 1.1.1.-). Catalysed by meso-butanediol dehydrogenase / (S,S)-butanediol dehydrogenase / diacetyl reductase: Rleg2_2038; meso-butanediol dehydrogenase / (S,S)-butanediol dehydrogenase / diacetyl reductase: Rleg2_4447.
